Sphingolipid metabolism in Haliscomenobacter hydrossis (strain ATCC 27775 / DSM 1100 / LMG 10767 / O)
Subsystem of Path2Models BMID000000141125, a genome-scale metabolic model of Haliscomenobacter hydrossis (strain ATCC 27775 / DSM 1100 / LMG 10767 / O). It holds 8 reactions and 12 genes.
The model assigns no subsystems; reactions are grouped by the KEGG pathway of their KEGG reaction, so a group may be only a fragment of its pathway. Arrows are two-way because the pipeline did not curate directions.

1. Digalactosylceramide galactohydrolase, EC 3.2.1.22
   H2O + lactosyl-N-acylsphingosine <=> D-galactosyl-N-acylsphingosine + D-galactopyranose  (intracellular)
   Genes: Halhy_3134

2. Acylneuraminyl hydrolase, EC 3.2.1.18
   H2O + GM4 <=> H(+) + N-acetylneuraminate + D-galactosyl-N-acylsphingosine  (intracellular)
   Genes: Halhy_3291

3. Sulfatide sulfohydrolase, EC 3.1.6.1, 3.1.6.8
   2 H(+) + D-galactosyl-N-acylsphingosine + sulfate <=> galactosylceramide sulfate + H2O  (intracellular)
   Genes: Halhy_1813 or Halhy_1814 or Halhy_3149 or MetaCyc_GI21_3197_MONOMER or MetaCyc_GI21_3593_MONOMER

4. R06099, EC 3.2.1.23
   H2O + lactosyl-N-acylsphingosine <=> beta-D-glucosyl-(1<->1)-ceramide + D-galactopyranose  (intracellular)
   Genes: Halhy_4898 or Halhy_5404

5. D-Glucosyl-N-acylsphingosine glucohydrolase, EC 3.2.1.45, 3.2.1.62
   H2O + beta-D-glucosyl-(1<->1)-ceramide <=> N-acylsphingosine + D-glucopyranose  (intracellular)
   Genes: Halhy_1114 or Halhy_1362

6. UDP-glucose:N-acylsphingosine D-glucosyltransferase, EC 2.4.1.80
   H(+) + UDP + beta-D-glucosyl-(1<->1)-ceramide <=> N-acylsphingosine + UDP-D-glucose(2-)  (intracellular)
   Genes: Halhy_1114 or Halhy_1362

7. UDP-galactose:beta-D-glucosyl-(1<->1)-ceramide beta-1,4-galactosyltransferase, EC 2.4.1.274, 2.4.1.275
   H(+) + UDP + lactosyl-N-acylsphingosine <=> beta-D-glucosyl-(1<->1)-ceramide + UDP-alpha-D-galactose  (intracellular)
   Genes: Halhy_4898 or Halhy_5404

8. Sphinganine-1-phosphate pamlmitaldehyde-lyase, EC 4.1.2.27
   (2S,3R)-2-azaniumyl-3-hydroxyoctadecyl phosphate <=> phosphoethanolamine + hexadecanal  (intracellular)
   Genes: MetaCyc_GI21_218_MONOMER

Genes: Halhy_3134, Halhy_3291, Halhy_4898, Halhy_5404, Halhy_1114, Halhy_1362, Halhy_1813, Halhy_1814, Halhy_3149, MetaCyc_GI21_3197_MONOMER, MetaCyc_GI21_3593_MONOMER, MetaCyc_GI21_218_MONOMER